Pathway: Novobiocin biosynthesis - Campylobacter fetus subsp. venerealis cfvi03/293
KEGG pathway cfv00401
Organism: Campylobacter fetus subsp. venerealis cfvi03/293 (Prokaryotes > Bacteria > Campylobacterota > Campylobacter)
The steps and any description are KEGG's general ones. This genome's genes are matched to them by orthology.
Class: Metabolism > Biosynthesis of other secondary metabolites

Reactions
- L-Tyrosine <=> 3-(4-Hydroxyphenyl)pyruvate. L-Tyrosine + 2-Oxoglutarate <=> 3-(4-Hydroxyphenyl)pyruvate + L-Glutamate (R00734, EC 2.6.1.1, 2.6.1.9). Catalysed by aspartate aminotransferase: aspB (CFVI03293_0855); histidinol-phosphate aminotransferase: hisC (CFVI03293_0268).
- Prephenate => 3-(4-Hydroxyphenyl)pyruvate. Prephenate + NAD+ <=> 3-(4-Hydroxyphenyl)pyruvate + CO2 + NADH + H+ (R01728, EC 1.3.1.12). Catalysed by prephenate dehydrogenase: tyrA (CFVI03293_1534).
